One subsystem of HS (PaulineGHG/aucomana), a genome-scale metabolic model of an organism or community that the file does not name: 3 reactions and 3 genes.

1. nicotinate-nucleotide diphosphorylase (carboxylating)
   5-phospho-α-D-ribose 1-diphosphate + quinolinate + 2 H+ => CO2 + β-nicotinate D-ribonucleotide + diphosphate  (cytosol)
   Genes: EcHS_A0113

2. nicotinate (nicotinamide) nucleotide adenylyltransferase
   β-nicotinate D-ribonucleotide + ATP + H+ => diphosphate + nicotinate adenine dinucleotide  (cytosol)
   Genes: EcHS_A0691

3. Deamido-NAD+:L-glutamine amido-ligase (AMP-forming)
   ATP + L-glutamine + nicotinate adenine dinucleotide + H2O => H+ + L-glutamate + AMP + diphosphate + NAD+  (cytosol)
   Genes: EcHS_A1822

Genes: EcHS_A1822, EcHS_A0691, EcHS_A0113

Subsystem: NAD biosynthesis from 2-amino-3-carboxymuconate semialdehyde